# Metabolic pathways - Streptomyces pluripotens (part 3 of 9)
KEGG pathway splu01100
Organism: Streptomyces pluripotens (Prokaryotes > Bacteria > Actinomycetota > Streptomyces)
Genes are placed on KEGG's reference pathway by orthology. The organism may not use every step.

[GABA (gamma-Aminobutyrate) shunt (module M00027, complete in this genome)]
Step 2: 4-Aminobutanoate <=> Succinate semialdehyde. 4-Aminobutanoate + 2-Oxoglutarate <=> Succinate semialdehyde + L-Glutamate (R01648, EC 2.6.1.19). Catalysed by 4-aminobutyrate aminotransferase: LK06_027715; 4-aminobutyrate aminotransferase / (S)-3-amino-2-methylpropionate transaminase / 5-aminovalerate transaminase: LK06_024580.
Step 3: Succinate semialdehyde <=> Succinate. Succinate semialdehyde + NAD+ + H2O <=> Succinate + NADH + H+ (R00713, EC 1.2.1.16). Catalysed by succinate-semialdehyde dehydrogenase / glutarate-semialdehyde dehydrogenase: LK06_002200, gabD2 (LK06_020140). Alternatively: Succinate semialdehyde + NADP+ + H2O <=> Succinate + NADPH + H+ (R00714, EC 1.2.1.16, 1.2.1.79). Catalysed by succinate-semialdehyde dehydrogenase / glutarate-semialdehyde dehydrogenase: LK06_002200, gabD2.

[Adenine ribonucleotide biosynthesis, IMP => ADP,ATP (module M00049, complete in this genome)]
Step 1: IMP <=> N6-(1,2-Dicarboxyethyl)-AMP. GTP + IMP + L-Aspartate <=> GDP + Orthophosphate + N6-(1,2-Dicarboxyethyl)-AMP (R01135, EC 6.3.4.4). Catalysed by adenylosuccinate synthase: LK06_014510.
Step 2: N6-(1,2-Dicarboxyethyl)-AMP <=> AMP. N6-(1,2-Dicarboxyethyl)-AMP <=> Fumarate + AMP (R01083, EC 4.3.2.2). Catalysed by adenylosuccinate lyase: LK06_002835.
Step 3: AMP <=> ADP. ATP + AMP <=> 2 ADP (R00127, EC 2.7.4.3). Catalysed by adenylate kinase: LK06_012175.
Step 4: ADP <=> ATP. ATP + NDP <=> ADP + Nucleoside triphosphate (R00331, EC 2.7.4.6). Catalysed by nucleoside-diphosphate kinase: LK06_009850.

[UDP-Glc biosynthesis, Glc => UDP-Glc (module M00549, complete in this genome)]
Step 1: alpha-D-Glucose <=> alpha-D-Glucose 6-phosphate. Reaction R01786 (LK06_000370, LK06_007510, LK06_027460, LK06_029825), as in step 1 of module M00001. Alternatively: Reaction R02189 (LK06_021445), as in step 1 of module M00001.
Step 2: alpha-D-Glucose 6-phosphate <=> D-Glucose 1-phosphate. D-Glucose 1-phosphate <=> alpha-D-Glucose 6-phosphate (R00959, EC 5.4.2.2). Catalysed by phosphoglucomutase: LK06_031030.
Step 3: D-Glucose 1-phosphate <=> UDP-glucose. UTP + D-Glucose 1-phosphate <=> Diphosphate + UDP-glucose (R00289, EC 2.7.7.9). Catalysed by UTP--glucose-1-phosphate uridylyltransferase: LK06_003060, LK06_019295, LK06_027535.

[Glycine cleavage system (module M00621, complete in this genome)]
Step 1: Glycine + Lipoylprotein <=> [Protein]-S8-aminomethyldihydrolipoyllysine + CO2 (R03425, EC 1.4.4.2). Catalysed by glycine cleavage system P protein (glycine dehydrogenase): LK06_003615.
Step 2: [Protein]-S8-aminomethyldihydrolipoyllysine + Tetrahydrofolate <=> Dihydrolipoylprotein + 5,10-Methylenetetrahydrofolate + Ammonia (R04125, EC 2.1.2.10). Catalysed by glycine cleavage system T protein (aminomethyltransferase): LK06_023670.
Step 3: Dihydrolipoylprotein <=> Lipoylprotein. Dihydrolipoylprotein + NAD+ <=> Lipoylprotein + NADH + H+ (R03815, EC 1.8.1.4). Catalysed by dihydrolipoyl dehydrogenase: LK06_007780.
Step 4: From the substrate of step 2: Glycine + Tetrahydrofolate <=> Ammonia + 5,10-Methylenetetrahydrofolate. Glycine + Tetrahydrofolate + NAD+ <=> 5,10-Methylenetetrahydrofolate + Ammonia + CO2 + NADH + H+ (R01221, EC 1.4.1.27). Catalysed by glycine cleavage system P protein (glycine dehydrogenase): LK06_003615; dihydrolipoyl dehydrogenase: LK06_007780; glycine cleavage system T protein (aminomethyltransferase): LK06_023670; glycine cleavage system H protein: LK06_023665.

[Galactose degradation, Leloir pathway, galactose => alpha-D-glucose-1P (module M00632, complete in this genome)]
Step 1: D-Galactose <=> alpha-D-Galactose (R10619, EC 5.1.3.3). Catalysed by aldose 1-epimerase: LK06_014585.
Step 2: alpha-D-Galactose <=> alpha-D-Galactose 1-phosphate. ATP + alpha-D-Galactose <=> ADP + alpha-D-Galactose 1-phosphate (R01092, EC 2.7.1.6). Catalysed by galactokinase: LK06_019680.
Step 3: alpha-D-Galactose 1-phosphate + UDP-glucose <=> UDP-alpha-D-galactose + D-Glucose 1-phosphate. UDP-glucose + alpha-D-Galactose 1-phosphate <=> D-Glucose 1-phosphate + UDP-alpha-D-galactose (R00955, EC 2.7.7.12). Catalysed by UDPglucose--hexose-1-phosphate uridylyltransferase: LK06_019670.
Step 4: UDP-alpha-D-galactose <=> UDP-glucose. UDP-glucose <=> UDP-alpha-D-galactose (R00291, EC 5.1.3.2). Catalysed by UDP-glucose 4-epimerase: LK06_011640, LK06_013420, LK06_019675, LK06_029395.

[Leucine biosynthesis, 2-oxoisovalerate => 2-oxoisocaproate (module M00432, complete in this genome)]
Step 1: 3-Methyl-2-oxobutanoic acid + Acetyl-CoA <=> alpha-Isopropylmalate. alpha-Isopropylmalate + CoA <=> Acetyl-CoA + 3-Methyl-2-oxobutanoic acid + H2O (R01213, EC 2.3.3.13). Catalysed by 2-isopropylmalate synthase: LK06_009350, LK06_023975.
Step 2: alpha-Isopropylmalate => (2R,3S)-3-Isopropylmalate. alpha-Isopropylmalate <=> 2-Isopropylmaleate + H2O (R03968, EC 4.2.1.33). Catalysed by 3-isopropylmalate/(R)-2-methylmalate dehydratase large subunit: LK06_024095; 3-isopropylmalate/(R)-2-methylmalate dehydratase small subunit: LK06_024100. Then: (2R,3S)-3-Isopropylmalate <=> 2-Isopropylmaleate + H2O (R04001, EC 4.2.1.33). Catalysed by 3-isopropylmalate/(R)-2-methylmalate dehydratase large subunit: LK06_024095; 3-isopropylmalate/(R)-2-methylmalate dehydratase small subunit: LK06_024100.
Step 3: (2R,3S)-3-Isopropylmalate <=> 4-Methyl-2-oxopentanoate. (2R,3S)-3-Isopropylmalate + NAD+ <=> (2S)-2-Isopropyl-3-oxosuccinate + NADH + H+ (R04426, EC 1.1.1.85). Catalysed by 3-isopropylmalate dehydrogenase: LK06_023935. Then: 4-Methyl-2-oxopentanoate + CO2 <=> (2S)-2-Isopropyl-3-oxosuccinate (R01652). Non-enzymatic.

[Lipoic acid biosynthesis, plants and bacteria, octanoyl-ACP => dihydrolipoyl-E2/H (module M00881, complete in this genome)]
Step 1: Octanoyl-[acp] <=> [Lipoyl-carrier protein E2]-N6-octanoyl-L-lysine. Octanoyl-[acp] + Lipoyl-carrier protein E2 <=> [Lipoyl-carrier protein E2]-N6-octanoyl-L-lysine + Acyl-carrier protein (R12427, EC 2.3.1.181). Catalysed by lipoyl(octanoyl) transferase: LK06_007845.
Step 2: [Lipoyl-carrier protein E2]-N6-octanoyl-L-lysine <=> Enzyme N6-(dihydrolipoyl)lysine. [Lipoyl-carrier protein E2]-N6-octanoyl-L-lysine + [Fe-S] cluster scaffold protein carrying a [4Fe-4S]2+ cluster + 2 S-Adenosyl-L-methionine + 2 Reduced [2Fe-2S] ferredoxin + 8 H+ <=> Enzyme N6-(dihydrolipoyl)lysine + [Fe-S] cluster scaffold protein + 2 Hydrogen sulfide + 4 Fe2+ + 2 L-Methionine + 2 5'-Deoxyadenosine + 2 Oxidized [2Fe-2S] ferredoxin (R12423, EC 2.8.1.8). Catalysed by lipoyl synthase: LK06_007850.
Step 3: From the substrate of step 1: Octanoyl-[acp] <=> [Glycine cleavage system H]-N6-octanoyl-L-lysine. Octanoyl-[acp] + Glycine cleavage system H <=> [Glycine cleavage system H]-N6-octanoyl-L-lysine + Acyl-carrier protein (R12428, EC 2.3.1.181). Catalysed by lipoyl(octanoyl) transferase: LK06_007845.
Step 4: [Glycine cleavage system H]-N6-octanoyl-L-lysine <=> Dihydrolipoylprotein. [Glycine cleavage system H]-N6-octanoyl-L-lysine + [Fe-S] cluster scaffold protein carrying a [4Fe-4S]2+ cluster + 2 S-Adenosyl-L-methionine + 2 Reduced [2Fe-2S] ferredoxin + 8 H+ <=> Dihydrolipoylprotein + [Fe-S] cluster scaffold protein + 2 Hydrogen sulfide + 4 Fe2+ + 2 L-Methionine + 2 5'-Deoxyadenosine + 2 Oxidized [2Fe-2S] ferredoxin (R12424, EC 2.8.1.8). Catalysed by lipoyl synthase: LK06_007850.

[Proline metabolism (module M00972, complete in this genome)]
Step 1: L-Ornithine <=> L-Glutamate 5-semialdehyde. L-Ornithine + 2-Oxoglutarate <=> L-Glutamate 5-semialdehyde + L-Glutamate (R00667, EC 2.6.1.13). Catalysed by ornithine--oxo-acid transaminase: LK06_002285, LK06_020410, LK06_028635.
Step 2: L-Glutamate 5-semialdehyde <=> (S)-1-Pyrroline-5-carboxylate. L-Glutamate 5-semialdehyde <=> (S)-1-Pyrroline-5-carboxylate + H2O (R03314). Non-enzymatic.
Step 3: (S)-1-Pyrroline-5-carboxylate <=> L-Proline. L-Proline + NAD+ <=> (S)-1-Pyrroline-5-carboxylate + NADH + H+ (R01248, EC 1.5.1.2). Catalysed by pyrroline-5-carboxylate reductase: LK06_013485. Alternatively: L-Proline + NADP+ <=> (S)-1-Pyrroline-5-carboxylate + NADPH + H+ (R01251, EC 1.5.1.2). Catalysed by pyrroline-5-carboxylate reductase: LK06_013485.
Step 4: L-Proline <=> (S)-1-Pyrroline-5-carboxylate. L-Proline + Quinone <=> (S)-1-Pyrroline-5-carboxylate + Hydroquinone (R01253, EC 1.5.5.2). Catalysed by proline dehydrogenase: LK06_023925.

[Serine biosynthesis, glycerate-3P => serine (module M00020, complete in this genome)]
Step 1: 3-Phospho-D-glycerate <=> 3-Phosphonooxypyruvate. 3-Phospho-D-glycerate + NAD+ <=> 3-Phosphonooxypyruvate + NADH + H+ (R01513, EC 1.1.1.95). Catalysed by D-3-phosphoglycerate dehydrogenase / 2-oxoglutarate reductase: LK06_023890, LK06_031445.
Step 2: 3-Phosphonooxypyruvate <=> O-Phospho-L-serine. O-Phospho-L-serine + 2-Oxoglutarate <=> 3-Phosphonooxypyruvate + L-Glutamate (R04173, EC 2.6.1.52). Catalysed by phosphoserine aminotransferase: LK06_018535.
Step 3: O-Phospho-L-serine <=> L-Serine. O-Phospho-L-serine + H2O <=> L-Serine + Orthophosphate (R00582, EC 3.1.3.3). Catalysed by phosphoserine phosphatase: LK06_005935.

[C10-C20 isoprenoid biosynthesis, bacteria (module M00364, complete in this genome)]
Step 1: Dimethylallyl diphosphate + Isopentenyl diphosphate <=> Geranyl diphosphate. Dimethylallyl diphosphate + Isopentenyl diphosphate <=> Diphosphate + Geranyl diphosphate (R01658, EC 2.5.1.1). Catalysed by geranylgeranyl diphosphate synthase, type I: LK06_001910, LK06_022430, LK06_028605, LK06_029320, LK06_030705.
Step 2: Geranyl diphosphate + Isopentenyl diphosphate <=> trans,trans-Farnesyl diphosphate. Geranyl diphosphate + Isopentenyl diphosphate <=> Diphosphate + trans,trans-Farnesyl diphosphate (R02003, EC 2.5.1.10). Catalysed by geranylgeranyl diphosphate synthase, type I: LK06_001910, LK06_022430, LK06_028605, LK06_029320, LK06_030705.
Step 3: trans,trans-Farnesyl diphosphate + Isopentenyl diphosphate <=> Geranylgeranyl diphosphate. trans,trans-Farnesyl diphosphate + Isopentenyl diphosphate <=> Diphosphate + Geranylgeranyl diphosphate (R02061, EC 2.5.1.29). Catalysed by geranylgeranyl diphosphate synthase, type I: LK06_001910, LK06_022430, LK06_028605, LK06_029320, LK06_030705.

[Proline biosynthesis, glutamate => proline (module M00015, complete in this genome)]
Step 1: L-Glutamate <=> L-Glutamyl 5-phosphate. ATP + L-Glutamate <=> ADP + L-Glutamyl 5-phosphate (R00239, EC 2.7.2.11). Catalysed by glutamate 5-kinase: LK06_009635.
Step 2: L-Glutamyl 5-phosphate <=> L-Glutamate 5-semialdehyde. L-Glutamate 5-semialdehyde + Orthophosphate + NADP+ <=> L-Glutamyl 5-phosphate + NADPH + H+ (R03313, EC 1.2.1.41). Catalysed by glutamate-5-semialdehyde dehydrogenase: LK06_009620.
Step 3: L-Glutamate 5-semialdehyde <=> (S)-1-Pyrroline-5-carboxylate. L-Glutamate 5-semialdehyde <=> (S)-1-Pyrroline-5-carboxylate + H2O (R03314). Non-enzymatic.
Step 4: (S)-1-Pyrroline-5-carboxylate <=> L-Proline. Reaction R01251 (LK06_013485), as in step 3 of module M00972.

[Propanoyl-CoA metabolism, propanoyl-CoA => succinyl-CoA (module M00741, complete in this genome)]
Step 1: Propanoyl-CoA <=> (S)-Methylmalonyl-CoA. ATP + Propanoyl-CoA + HCO3- <=> ADP + Orthophosphate + (S)-Methylmalonyl-CoA (R01859, EC 6.4.1.3). Catalysed by acetyl-CoA/propionyl-CoA/long-chain acyl-CoA carboxylase, biotin carboxylase, biotin carboxyl carrier protein: LK06_020765; propionyl-CoA/long-chain acyl-CoA carboxylase carboxyl transferase subunit: LK06_020785; acyl-CoA carboxylase epsilon subunit: LK06_020780.
Step 2: (S)-Methylmalonyl-CoA <=> (R)-Methylmalonyl-CoA. (R)-Methylmalonyl-CoA <=> (S)-Methylmalonyl-CoA (R02765, EC 5.1.99.1). Catalysed by methylmalonyl-CoA/ethylmalonyl-CoA epimerase: LK06_023350.
Step 3: (R)-Methylmalonyl-CoA <=> Succinyl-CoA (R00833, EC 5.4.99.2). Catalysed by methylmalonyl-CoA mutase: LK06_025915, LK06_025920; methylmalonyl-CoA mutase, N-terminal domain: LK06_020525.

[Pyruvate oxidation, pyruvate => acetyl-CoA (module M00307, complete in this genome)]
Step 1: Pyruvate + Thiamin diphosphate => 2-(alpha-Hydroxyethyl)thiamine diphosphate. Pyruvate + Thiamin diphosphate <=> 2-(alpha-Hydroxyethyl)thiamine diphosphate + CO2 (R00014, EC 1.2.4.1, 2.2.1.6). Catalysed by pyruvate dehydrogenase E1 component subunit alpha: LK06_000420; pyruvate dehydrogenase E1 component subunit beta: LK06_000425; pyruvate dehydrogenase E1 component: LK06_007795, LK06_008780; acetolactate synthase I/II/III large subunit: LK06_010650, LK06_023875; acetolactate synthase I/III small subunit: LK06_023880.
Step 2: 2-(alpha-Hydroxyethyl)thiamine diphosphate + Enzyme N6-(lipoyl)lysine <=> [Dihydrolipoyllysine-residue acetyltransferase] S-acetyldihydrolipoyllysine + Thiamin diphosphate (R03270, EC 1.2.4.1). Catalysed by pyruvate dehydrogenase E1 component subunit alpha: LK06_000420; pyruvate dehydrogenase E1 component subunit beta: LK06_000425; pyruvate dehydrogenase E1 component: LK06_007795, LK06_008780.
Step 3: [Dihydrolipoyllysine-residue acetyltransferase] S-acetyldihydrolipoyllysine => Acetyl-CoA + Enzyme N6-(dihydrolipoyl)lysine. Acetyl-CoA + Enzyme N6-(dihydrolipoyl)lysine <=> CoA + [Dihydrolipoyllysine-residue acetyltransferase] S-acetyldihydrolipoyllysine (R02569, EC 2.3.1.12). Catalysed by pyruvate dehydrogenase E2 component (dihydrolipoyllysine-residue acetyltransferase): LK06_000430, LK06_007785.
Alternative to steps 1-3: Pyruvate <=> Acetyl-CoA. Pyruvate + CoA + NAD+ <=> Acetyl-CoA + CO2 + NADH + H+ (R00209, EC 1.2.1.104). Catalysed by pyruvate dehydrogenase E1 component subunit alpha: LK06_000420; pyruvate dehydrogenase E1 component subunit beta: LK06_000425; pyruvate dehydrogenase E1 component: LK06_007795, LK06_008780; dihydrolipoyl dehydrogenase: LK06_007780; pyruvate dehydrogenase E2 component (dihydrolipoyllysine-residue acetyltransferase): LK06_000430, LK06_007785. Alternatively: 2 Reduced ferredoxin + Acetyl-CoA + CO2 + 2 H+ <=> 2 Oxidized ferredoxin + Pyruvate + CoA (R01196, EC 1.2.7.11). Catalysed by 2-oxoglutarate/2-oxoacid ferredoxin oxidoreductase subunit alpha: LK06_012670; 2-oxoglutarate/2-oxoacid ferredoxin oxidoreductase subunit beta: LK06_012675.
Step 4: Enzyme N6-(dihydrolipoyl)lysine <=> Enzyme N6-(lipoyl)lysine. Reaction R07618 (LK06_007780), as in step 6 of module M00009.

[Phosphatidylethanolamine (PE) biosynthesis, PA => PS => PE (module M00093, complete in this genome)]
Step 1: Phosphatidate <=> CDP-diacylglycerol. CTP + Phosphatidate <=> Diphosphate + CDP-diacylglycerol (R01799, EC 2.7.7.41). Catalysed by phosphatidate cytidylyltransferase: LK06_024430.
Step 2: CDP-diacylglycerol <=> Phosphatidylserine. CDP-diacylglycerol + L-Serine <=> CMP + Phosphatidylserine (R01800, EC 2.7.8.8). Catalysed by CDP-diacylglycerol---serine O-phosphatidyltransferase: LK06_015600, LK06_027830.
Step 3: Phosphatidylserine <=> Phosphatidylethanolamine. Phosphatidylserine <=> Phosphatidylethanolamine + CO2 (R02055, EC 4.1.1.65). Catalysed by phosphatidylserine decarboxylase: LK06_027835.

[GDP-Man biosynthesis, Fru-6P => GDP-Man (module M01000, complete in this genome)]
Step 1: D-Fructose 6-phosphate <=> D-Mannose 6-phosphate. D-Mannose 6-phosphate <=> D-Fructose 6-phosphate (R00772, EC 5.3.1.8). Catalysed by mannose-6-phosphate isomerase: LK06_011825.
Step 2: D-Mannose 6-phosphate <=> D-Mannose 1-phosphate (R01818, EC 5.4.2.8). Catalysed by phosphomannomutase: LK06_011840, LK06_020740; mannose-1-phosphate guanylyltransferase / phosphomannomutase: LK06_003665.
Step 3: D-Mannose 1-phosphate <=> GDP-mannose. GTP + D-Mannose 1-phosphate <=> Diphosphate + GDP-mannose (R00885, EC 2.7.7.13). Catalysed by mannose-1-phosphate guanylyltransferase: LK06_011895; mannose-1-phosphate guanylyltransferase / phosphomannomutase: LK06_003665.

[Cysteine biosynthesis, homocysteine + serine => cysteine (module M00338, complete in this genome)]
Step 1: L-Serine + L-Homocysteine <=> L-Cystathionine. L-Serine + L-Homocysteine <=> L-Cystathionine + H2O (R01290, EC 4.2.1.22). Catalysed by cystathionine beta-synthase: LK06_019965.
Step 2: L-Cystathionine <=> L-Cysteine. L-Cystathionine + H2O <=> L-Cysteine + Ammonia + 2-Oxobutanoate (R01001, EC 4.4.1.1). Catalysed by cystathionine gamma-lyase: LK06_016010.

[Phosphate acetyltransferase-acetate kinase pathway, acetyl-CoA => acetate (module M00579, complete in this genome)]
Step 1: Acetyl-CoA <=> Acetyl phosphate. Acetyl-CoA + Orthophosphate <=> CoA + Acetyl phosphate (R00230, EC 2.3.1.8). Catalysed by phosphate acetyltransferase: LK06_023470.
Step 2: Acetyl phosphate <=> Acetate. ATP + Acetate <=> ADP + Acetyl phosphate (R00315, EC 2.7.2.1). Catalysed by acetate kinase: LK06_023465.

[Reductive citrate cycle (Arnon-Buchanan cycle) (module M00173, partly present)]
Step 1: Acetyl-CoA <=> Pyruvate. Reaction R01196 (LK06_012670, LK06_012675), as in the alternative to steps 1-3 of module M00307.
Step 2: Pyruvate <=> Phosphoenolpyruvate. ATP + Pyruvate + Orthophosphate <=> AMP + Phosphoenolpyruvate + Diphosphate (R00206, EC 2.7.9.1). Catalysed by pyruvate, orthophosphate dikinase: LK06_000135, LK06_009225.
Step 3: Phosphoenolpyruvate <=> Oxaloacetate. Orthophosphate + Oxaloacetate <=> H2O + Phosphoenolpyruvate + CO2 (R00345, EC 4.1.1.31). Catalysed by phosphoenolpyruvate carboxylase: LK06_019735.
Alternative to steps 2-3: Pyruvate <=> Oxaloacetate. ATP + Pyruvate + HCO3- <=> ADP + Orthophosphate + Oxaloacetate (R00344, EC 6.4.1.1). Catalysed by pyruvate carboxylase: LK06_000670.
Step 4: Oxaloacetate <=> (S)-Malate. Reaction R00342 (LK06_020325), as in step 10 of module M00009.
Step 5: (S)-Malate <=> Fumarate. Reaction R01082 (LK06_021400, aspA), as in step 9 of module M00009.
Step 6: Fumarate <=> Succinate. Reaction R02164 (sdhA, LK06_020470, LK06_021725, LK06_001590, LK06_020465, LK06_021720, LK06_001600, LK06_020480, LK06_020475), as in step 8 of module M00009.
Step 7: Succinate <=> Succinyl-CoA. Reaction R00405 (LK06_020265, LK06_020260), as in step 7 of module M00009.
Step 8: Succinyl-CoA <=> 2-Oxoglutarate. Reaction R01197 (LK06_012670, LK06_012675), as in the alternative to steps 4-5 of module M00009.
Step 9: 2-Oxoglutarate <=> Isocitrate. Reaction R00267 (LK06_002080), as in step 3 of module M00009.
Step 10: Isocitrate <=> cis-Aconitate. Reaction R01900 (LK06_026395), as in step 2 of module M00009.
Step 11: cis-Aconitate <=> Citrate. Reaction R01325 (LK06_026395), as in step 2 of module M00009.
Step 12: Citrate <=> (3S)-Citryl-CoA. Reaction R01322. No gene is listed for this step.
Step 13: (3S)-Citryl-CoA <=> Oxaloacetate + Acetyl-CoA. Reaction R00354. No gene is listed for this step.

[Cobalamin biosynthesis, anaerobic, uroporphyrinogen III => sirohydrochlorin => cobyrinate a,c-diamide (module M00924, partly present)]
Step 1: Uroporphyrinogen III <=> Precorrin 2. Reaction R03194 (LK06_004565, LK06_013375), as in step 6 of module M00846.
Step 2: Precorrin 2 <=> Sirohydrochlorin. Reaction R03947 (LK06_004565), as in step 7 of module M00846.
Step 3: Sirohydrochlorin <=> Cobalt-sirohydrochlorin. Sirohydrochlorin + Cobalt ion <=> Cobalt-sirohydrochlorin + 2 H+ (R05807, EC 4.99.1.3). Catalysed by sirohydrochlorin cobaltochelatase: LK06_006275.
Step 4: Cobalt-sirohydrochlorin <=> Cobalt-factor III. Cobalt-sirohydrochlorin + S-Adenosyl-L-methionine <=> Cobalt-factor III + S-Adenosyl-L-homocysteine (R05808, EC 2.1.1.151). Catalysed by precorrin-2/cobalt-factor-2 C20-methyltransferase: LK06_006245.
Step 5: Cobalt-factor III <=> Cobalt-precorrin 4. S-Adenosyl-L-methionine + Cobalt-factor III + Reduced acceptor <=> S-Adenosyl-L-homocysteine + Cobalt-precorrin 4 + Acceptor (R11580, EC 2.1.1.272). Catalysed by cobalt-precorrin 5A hydrolase / cobalt-factor III methyltransferase / precorrin-3B C17-methyltransferase: LK06_006265.
Step 6: Cobalt-precorrin 4 <=> Cobalt-precorrin 5A. Cobalt-precorrin 4 + S-Adenosyl-L-methionine <=> Cobalt-precorrin 5A + S-Adenosyl-L-homocysteine (R05810, EC 2.1.1.271). Catalysed by precorrin-4/cobalt-precorrin-4 C11-methyltransferase: LK06_006255.
Step 7: Cobalt-precorrin 5A <=> Cobalt-precorrin 5B. Cobalt-precorrin 5A + H2O <=> Cobalt-precorrin 5B + Acetaldehyde (R07772, EC 3.7.1.12). Catalysed by cobalt-precorrin 5A hydrolase / cobalt-factor III methyltransferase / precorrin-3B C17-methyltransferase: LK06_006265.
Step 8: Cobalt-precorrin 5B <=> Cobalt-precorrin 6. Reaction R07773. No gene is listed for this step.
Step 9: Cobalt-precorrin 6 <=> Cobalt-dihydro-precorrin 6. Cobalt-precorrin 6 + NADH + H+ <=> Cobalt-dihydro-precorrin 6 + NAD+ (R05812, EC 1.3.1.106). Catalysed by precorrin-6A/cobalt-precorrin-6A reductase: LK06_028815.
Step 10: Cobalt-dihydro-precorrin 6 <=> Cobalt-precorrin 7. Cobalt-dihydro-precorrin 6 + S-Adenosyl-L-methionine <=> Cobalt-precorrin 7 + S-Adenosyl-L-homocysteine + CO2 (R07774, EC 2.1.1.196). Catalysed by precorrin-6B C5,15-methyltransferase / cobalt-precorrin-6B C5,C15-methyltransferase: LK06_004575, LK06_006260.
Step 11: Cobalt-precorrin 7 <=> Cobalt-precorrin 8. Cobalt-precorrin 7 + S-Adenosyl-L-methionine <=> Cobalt-precorrin 8 + S-Adenosyl-L-homocysteine (R07775, EC 2.1.1.289). Catalysed by precorrin-6B C5,15-methyltransferase / cobalt-precorrin-6B C5,C15-methyltransferase: LK06_004575, LK06_006260.
Step 12: Cobalt-precorrin 8 <=> Cobyrinate (R05814, EC 5.4.99.60). Catalysed by precorrin-8X/cobalt-precorrin-8 methylmutase: LK06_006270.
Step 13: Cobyrinate <=> Cob(II)yrinate a,c diamide. Cobyrinate + 2 L-Glutamine + 2 ATP + 2 H2O <=> Cob(II)yrinate a,c diamide + 2 L-Glutamate + 2 ADP + 2 Orthophosphate (R05815, EC 6.3.5.11). Catalysed by cobyrinic acid a,c-diamide synthase: LK06_006240.

[Tetrahydrofolate biosynthesis, GTP => THF (module M00126, partly present)]
Step 1: GTP <=> Formamidopyrimidine nucleoside triphosphate. GTP + H2O <=> Formamidopyrimidine nucleoside triphosphate (R00428, EC 3.5.4.16). Catalysed by GTP cyclohydrolase IA: LK06_013755, LK06_031925.
Step 2: Formamidopyrimidine nucleoside triphosphate <=> 2,5-Diaminopyrimidine nucleoside triphosphate. Formamidopyrimidine nucleoside triphosphate + H2O <=> 2,5-Diaminopyrimidine nucleoside triphosphate + Formate (R05046, EC 3.5.4.16). Catalysed by GTP cyclohydrolase IA: LK06_013755, LK06_031925.
Step 3: 2,5-Diaminopyrimidine nucleoside triphosphate <=> 2,5-Diamino-6-(5'-triphosphoryl-3',4'-trihydroxy-2'-oxopentyl)-amino-4-oxopyrimidine (R05048, EC 3.5.4.16). Catalysed by GTP cyclohydrolase IA: LK06_013755, LK06_031925.
Step 4: 2,5-Diamino-6-(5'-triphosphoryl-3',4'-trihydroxy-2'-oxopentyl)-amino-4-oxopyrimidine <=> 7,8-Dihydroneopterin 3'-triphosphate. 7,8-Dihydroneopterin 3'-triphosphate + H2O <=> 2,5-Diamino-6-(5'-triphosphoryl-3',4'-trihydroxy-2'-oxopentyl)-amino-4-oxopyrimidine (R04639, EC 3.5.4.16). Catalysed by GTP cyclohydrolase IA: LK06_013755, LK06_031925.
Step 5: 7,8-Dihydroneopterin 3'-triphosphate <=> Dihydroneopterin phosphate. Reaction R04638. No gene is listed for this step.
Step 6: Dihydroneopterin phosphate <=> 7,8-Dihydroneopterin. Reaction R04621. No gene is listed for this step.
Alternative to steps 5-6: 7,8-Dihydroneopterin 3'-triphosphate <=> 7,8-Dihydroneopterin. 7,8-Dihydroneopterin 3'-triphosphate + 3 H2O <=> 7,8-Dihydroneopterin + 3 Orthophosphate (R04620, EC 3.1.3.1). Catalysed by alkaline phosphatase: LK06_025090; alkaline phosphatase D: LK06_007200.
Step 7: 7,8-Dihydroneopterin <=> 6-(Hydroxymethyl)-7,8-dihydropterin. 7,8-Dihydroneopterin <=> Glycolaldehyde + 6-(Hydroxymethyl)-7,8-dihydropterin (R03504, EC 4.1.2.25). Catalysed by 7,8-dihydroneopterin aldolase/epimerase/oxygenase: LK06_013740.
Step 8: 6-(Hydroxymethyl)-7,8-dihydropterin <=> 6-Hydroxymethyl-7,8-dihydropterin diphosphate. ATP + 6-(Hydroxymethyl)-7,8-dihydropterin <=> AMP + 6-Hydroxymethyl-7,8-dihydropterin diphosphate (R03503, EC 2.7.6.3). Catalysed by 2-amino-4-hydroxy-6-hydroxymethyldihydropteridine diphosphokinase: LK06_013745.
Step 9: From the product of step 7: 6-(Hydroxymethyl)-7,8-dihydropterin <=> Dihydropteroate. 6-(Hydroxymethyl)-7,8-dihydropterin + 4-Aminobenzoate <=> Dihydropteroate + H2O (R03066, EC 2.5.1.15). Catalysed by dihydropteroate synthase: LK06_013730, LK06_021925.
Step 10: From the product of step 8: 6-Hydroxymethyl-7,8-dihydropterin diphosphate <=> Dihydropteroate. 6-Hydroxymethyl-7,8-dihydropterin diphosphate + 4-Aminobenzoate <=> Diphosphate + Dihydropteroate (R03067, EC 2.5.1.15). Catalysed by dihydropteroate synthase: LK06_013730, LK06_021925.
Step 11: Dihydropteroate <=> Dihydrofolate. ATP + Dihydropteroate + L-Glutamate <=> ADP + Orthophosphate + Dihydrofolate (R02237, EC 6.3.2.12, 6.3.2.17). Catalysed by dihydrofolate synthase / folylpolyglutamate synthase: LK06_009860.
Step 12: Dihydrofolate <=> Tetrahydrofolate. Reaction R00936 or R00939. No gene is listed for this step.

[Heme biosynthesis, plants and bacteria, glutamate => heme (module M00121, partly present)]
Step 1: L-Glutamate <=> L-Glutamyl-tRNA(Glu). tRNA(Glu) + L-Glutamate + ATP <=> L-Glutamyl-tRNA(Glu) + Diphosphate + AMP (R05578, EC 6.1.1.17). Catalysed by glutamyl-tRNA synthetase: LK06_024045.
Step 2: L-Glutamyl-tRNA(Glu) <=> (S)-4-Amino-5-oxopentanoate. Reaction R04109 (LK06_013385), as in step 1 of module M00926.
Step 3: (S)-4-Amino-5-oxopentanoate <=> 5-Aminolevulinate. Reaction R02272 (LK06_013095, LK06_025755), as in step 2 of module M00926.
Step 4: 5-Aminolevulinate <=> Porphobilinogen. Reaction R00036 (LK06_013355), as in step 3 of module M00926.
Step 5: Porphobilinogen <=> Hydroxymethylbilane. Reaction R00084 (LK06_013380, LK06_030865), as in step 4 of module M00926.
Step 6: Hydroxymethylbilane <=> Uroporphyrinogen III. Reaction R03165 (LK06_011500, LK06_013375), as in step 5 of module M00926.
Step 7: Uroporphyrinogen III <=> Coproporphyrinogen III. Reaction R03197 (LK06_026495), as in step 6 of module M00926.
Step 8: Coproporphyrinogen III <=> Protoporphyrinogen IX. Reaction R03220 or R06895. No gene is listed for this step.
Step 9: Protoporphyrinogen IX <=> Protoporphyrin. Protoporphyrinogen IX + 3 Oxygen <=> Protoporphyrin + 3 Hydrogen peroxide (R03222, EC 1.3.3.4). Catalysed by protoporphyrinogen/coproporphyrinogen III oxidase: LK06_026520. Alternatively: Protoporphyrinogen IX + 3 Quinone <=> Protoporphyrin + 3 Hydroquinone (R09489, EC 1.3.5.3). Catalysed by menaquinone-dependent protoporphyrinogen oxidase: LK06_000170.
Step 10: Protoporphyrin <=> Heme. Protoporphyrin + Fe2+ <=> Heme + 2 H+ (R00310, EC 4.98.1.1). Catalysed by protoporphyrin/coproporphyrin ferrochelatase: LK06_025365.

[Cobalamin biosynthesis, aerobic, uroporphyrinogen III => precorrin 2 => cobyrinate a,c-diamide (module M00925, partly present)]
Step 1: Uroporphyrinogen III <=> Precorrin 2. Reaction R03194 (LK06_004565, LK06_013375), as in step 6 of module M00846.
Step 2: Precorrin 2 <=> Precorrin 3A. S-Adenosyl-L-methionine + Precorrin 2 <=> S-Adenosyl-L-homocysteine + Precorrin 3A + H+ (R03948, EC 2.1.1.130). Catalysed by precorrin-2/cobalt-factor-2 C20-methyltransferase: LK06_006245.
Step 3: Precorrin 3A <=> Precorrin 3B. Reaction R05217. No gene is listed for this step.
Step 4: Precorrin 3B <=> Precorrin 4. S-Adenosyl-L-methionine + Precorrin 3B <=> S-Adenosyl-L-homocysteine + Precorrin 4 (R05180, EC 2.1.1.131). Catalysed by cobalt-precorrin 5A hydrolase / cobalt-factor III methyltransferase / precorrin-3B C17-methyltransferase: LK06_006265.
Step 5: Precorrin 4 <=> Precorrin 5. S-Adenosyl-L-methionine + Precorrin 4 <=> S-Adenosyl-L-homocysteine + Precorrin 5 (R05181, EC 2.1.1.133). Catalysed by precorrin-4/cobalt-precorrin-4 C11-methyltransferase: LK06_006255.
Step 6: Precorrin 5 <=> Precorrin 6X. Precorrin 6X + Acetate + S-Adenosyl-L-homocysteine <=> Precorrin 5 + S-Adenosyl-L-methionine + H2O (R05219, EC 2.1.1.152). Catalysed by precorrin-6A synthase: LK06_028820.
Step 7: Precorrin 6X <=> Precorrin 6Y. Precorrin 6Y + NADP+ <=> Precorrin 6X + NADPH + H+ (R05150, EC 1.3.1.54). Catalysed by precorrin-6A/cobalt-precorrin-6A reductase: LK06_028815.
Step 8: Precorrin 6Y <=> Precorrin 8X. 2 S-Adenosyl-L-methionine + Precorrin 6Y <=> 2 S-Adenosyl-L-homocysteine + Precorrin 8X + CO2 (R05149, EC 2.1.1.132). Catalysed by precorrin-6B C5,15-methyltransferase / cobalt-precorrin-6B C5,C15-methyltransferase: LK06_004575, LK06_006260.
Step 9: Precorrin 8X <=> Hydrogenobyrinate (R05177, EC 5.4.99.61). Catalysed by precorrin-8X/cobalt-precorrin-8 methylmutase: LK06_006270.
Step 10: Hydrogenobyrinate <=> Hydrogenobyrinate a,c diamide. Hydrogenobyrinate + 2 L-Glutamine + 2 ATP + 2 H2O <=> Hydrogenobyrinate a,c diamide + 2 Orthophosphate + 2 L-Glutamate + 2 ADP (R05224, EC 6.3.5.9). Catalysed by cobyrinic acid a,c-diamide synthase: LK06_006240.
Step 11: Hydrogenobyrinate a,c diamide <=> Cob(II)yrinate a,c diamide. Hydrogenobyrinate a,c diamide + Cobalt ion + ATP + H2O <=> Cob(II)yrinate a,c diamide + Orthophosphate + ADP + H+ (R05227, EC 6.6.1.2). Catalysed by cobaltochelatase CobN: LK06_006225.

[Lysine degradation, bacteria, L-lysine => glutarate => succinate/acetyl-CoA (module M00957, partly present)]
Step 1: L-Lysine <=> 5-Aminopentanamide. L-Lysine + Oxygen <=> 5-Aminopentanamide + CO2 + H2O (R00449, EC 1.13.12.2). Catalysed by lysine 2-monooxygenase: LK06_003985.
Step 2: 5-Aminopentanamide <=> 5-Aminopentanoate. 5-Aminopentanamide + H2O <=> 5-Aminopentanoate + Ammonia (R02273, EC 3.5.1.30). Catalysed by 5-aminopentanamidase: LK06_003990.
Step 3: 5-Aminopentanoate <=> 5-Oxopentanoate. 5-Aminopentanoate + 2-Oxoglutarate <=> 5-Oxopentanoate + L-Glutamate (R02274, EC 2.6.1.48). Catalysed by 4-aminobutyrate aminotransferase / (S)-3-amino-2-methylpropionate transaminase / 5-aminovalerate transaminase: LK06_024580.
Step 4: 5-Oxopentanoate <=> Glutarate. 5-Oxopentanoate + NAD+ + H2O <=> Glutarate + NADH + H+ (R02401, EC 1.2.1.20). Catalysed by succinate-semialdehyde dehydrogenase / glutarate-semialdehyde dehydrogenase: LK06_002200, gabD2.
Step 5: Glutarate + 2-Oxoglutarate <=> (S)-2-Hydroxyglutarate + Succinate. Reaction R12216. No gene is listed for this step.
Step 6: (S)-2-Hydroxyglutarate <=> 2-Oxoglutarate. (S)-2-Hydroxyglutarate + Quinone <=> 2-Oxoglutarate + Hydroquinone (R12217, EC 1.1.5.13). Catalysed by (S)-2-hydroxyglutarate dehydrogenase: LK06_017225.
Step 7: From the product of step 4: Glutarate <=> Glutaryl-CoA. Reaction R13035. No gene is listed for this step.
Step 8: Glutaryl-CoA <=> Crotonoyl-CoA. Glutaryl-CoA + Electron-transferring flavoprotein <=> Crotonoyl-CoA + Reduced electron-transferring flavoprotein + CO2 (R02488, EC 1.3.8.6). Catalysed by glutaryl-CoA dehydrogenase: LK06_005580.
Step 9: Crotonoyl-CoA <=> (S)-3-Hydroxybutanoyl-CoA. Reaction R03026 (LK06_023620, LK06_028495), as in step 26 of module M00087.
Step 10: (S)-3-Hydroxybutanoyl-CoA <=> Acetoacetyl-CoA. Reaction R01975 (LK06_028495), as in step 27 of module M00087.
